halo_metacyc_kegg (Halo-GEM): Tyrosine metabolism
Organism: an organism that the file does not name
6 reactions and 1 gene.

1. 4-Hydroxyphenylacetaldehyde:NADP+ oxidoreductase (R02697), EC 1.2.1.5
   (4-hydroxyphenyl)acetaldehyde + NADP+ + H2O <=> (4-hydroxyphenyl)acetate + NADPH + H+  (system)
   Genes: TD01GL002933

2. 3,4-Dihydroxyphenylacetaldehyde:NADP+ oxidoreductase (R03302), EC 1.2.1.5
   3,4-dihydroxyphenylacetaldehyde + NADP+ + H2O <=> (3,4-dihydroxyphenyl)acetate + NADPH + H+  (system)
   Genes: TD01GL002933

3. 3,4-Dihydroxymandelaldehyde:NADP+ oxidoreductase (R04883), EC 1.2.1.5
   3,4-dihydroxyphenylglycolaldehyde + NADP+ + H2O <=> 3,4-dihydroxymandelate + NADPH + H+  (system)
   Genes: TD01GL002933

4. 3-Methoxy-4-hydroxyphenylacetaldehyde:NAD+ oxidoreductase (R04888), EC 1.2.1.5
   3-Methoxy-4-hydroxyphenylacetaldehyde + NAD+ + H2O <=> homovanillate + NADH + H+  (system)
   Genes: TD01GL002933

5. 3-Methoxy-4-hydroxyphenylacetaldehyde:NADP+ oxidoreductase (R04889), EC 1.2.1.5
   3-Methoxy-4-hydroxyphenylacetaldehyde + NADP+ + H2O <=> homovanillate + NADPH + H+  (system)
   Genes: TD01GL002933

6. 3-Methoxy-4-hydroxyphenylglycolaldehyde:NADP+ oxidoreductase (R04892), EC 1.2.1.5
   3-methoxy-4-hydroxyphenylglycolaldehyde + NADP+ + H2O <=> NADPH + H+ + vanillyl mandelate  (system)
   Genes: TD01GL002933